Cell Wall/Membrane/Envelope Metabolism in an organism or community that the file does not name
Subsystem of GCF_009876385.1 (pascalaldo/bigg_models_data), a genome-scale metabolic model of an organism or community that the file does not name. It holds 3 reactions and 3 genes.
The model file names no subsystems; reactions are grouped by the subsystem or pathway that their identifiers have in BiGG, VMH, KEGG or MetaCyc, so a group may be only a fragment of its pathway.

1. Myo-inositol 1-phosphatase (MI1PP_1)
   H2O + 1D-myo-Inositol 1-phosphate -> Myo-Inositol + Phosphate  (cytosol)
   Genes: CLOINNGCF_009876385_09200

2. UDP-N-acetylglucosamine diphosphorylase (UAGDP_1)
   N-Acetyl-D-glucosamine 1-phosphate + UTP + H+ -> Diphosphate + UDP-N-acetyl-D-glucosamine  (cytosol)
   Genes: CLOINNGCF_009876385_14405

3. UDP-N-acetylglucosamine 1-carboxyvinyltransferase (UAGCVT_1)
   Phosphoenolpyruvate + UDP-N-acetyl-D-glucosamine -> Phosphate + UDP-N-acetyl-3-O-(1-carboxyvinyl)-D-glucosamine  (cytosol)
   Genes: CLOINNGCF_009876385_17380

Genes: CLOINNGCF_009876385_09200, CLOINNGCF_009876385_17380, CLOINNGCF_009876385_14405